cyanide degradation in an organism or community that the file does not name
Subsystem of SRR22360822_bin.19 (ParkinsonLab/Chicken_microbiome), a genome-scale metabolic model of an organism or community that the file does not name. It holds 3 reactions and 1 gene.

1. Cysteine hydrogen-sulfide-lyase (adding HCN) (rxn02041_c0), EC 4.4.1.9
   HCN + Cysteine <-> H+ + H2S + L-3-Cyanoalanine  (cytosol)
   Genes: k141_31199_6089_5163
   KEGG R02846, R03524; MetaNetX MNXR107771

2. L-cysteine hydrogen-sulfide-lyase (adding HCN) (rxn02516_c0), EC 4.4.1.9
   L-Cysteine + HCN -> H+ + H2S + L-3-Cyanoalanine  (cytosol)
   Genes: k141_31199_6089_5163
   KEGG R02846, R03524; MetaNetX MNXR107771

3. Cysteine hydrogen-sulfide-lyase (adding HCN) (rxn15370_c0), EC 4.4.1.9
   HCN + D-Cysteine -> H+ + H2S + L-3-Cyanoalanine  (cytosol)
   Genes: k141_31199_6089_5163